(5Z)-dodecenoate biosynthesis II in an organism or community that the file does not name
Subsystem of CA (cumbof/muODE), a genome-scale metabolic model of an organism or community that the file does not name. It holds 76 reactions and 4 genes.

reaction | equation | compartment | EC | gene rule | PMID
Dodecanoyl-[acyl-carrier protein]:malonyl-CoA C-acyltransferase(decarboxylating, oxoacyl- and enoyl-reducing) | H+ + NADH + (2E)-Dodecenoyl-[acp] → NAD + Dodecanoyl-ACP | cytosol | 1.3.1.9 | AAVN02000003_1_194 | -
dodecanoyl-[acyl-carrier-protein]:malonyl-[acyl-carrier-protein] C-acyltransferase (decarboxylating) | H+ + Dodecanoyl-ACP + Malonyl-acyl-carrierprotein- → CO2 + 3-oxotetradecanoyl-acp + ACP | cytosol | 2.3.1.179, 2.3.1.41 | AAVN02000003_1_192 or AAVN02000003_1_196 or AAVN02000003_1_197 | -
(3R)-3-Hydroxytetradecanoyl-[acyl-carrier-protein]:NADP+ oxidoreductase | NADP + HMA ⇌ H+ + NADPH + 3-oxotetradecanoyl-acp | cytosol | 1.1.1.100 | AAVN02000003_1_196 | -
(3R)-3-Hydroxybutanoyl-[acyl-carrier-protein] hydro-lyase | (R)-3-Hydroxybutanoyl-[acyl-carrier protein] → H2O + But-2-enoyl-[acyl-carrier protein] | cytosol | 4.2.1.59 | - | -
Butyryl-[acyl-carrier protein]:malonyl-CoA C-acyltransferase(decarboxylating, oxoacyl- and enoyl-reducing) | H+ + NADH + But-2-enoyl-[acyl-carrier protein] → NAD + Butyryl-ACP | cytosol | 1.3.1.9 | AAVN02000003_1_194 | -
butyryl-[acyl-carrier protein]:malonyl-[acyl-carrier-protein] C-acyltransferase (decarboxylating) | H+ + Butyryl-ACP + Malonyl-acyl-carrierprotein- → CO2 + 3-Oxohexanoyl-[acp] + ACP | cytosol | 2.3.1.179, 2.3.1.41 | AAVN02000003_1_192 or AAVN02000003_1_196 or AAVN02000003_1_197 | -
(3R)-3-Hydroxyhexanoyl-[acyl-carrier-protein]:NADP+ oxidoreductase | NADP + D-3-Hydroxyhexanoyl-[acp] ⇌ H+ + NADPH + 3-Oxohexanoyl-[acp] | cytosol | 1.1.1.100 | AAVN02000003_1_196 | -
3-hydroxyacyl-[acyl-carrier-protein] dehydratase (n-C4:0) | (R)-3-Hydroxyacyl-[acyl-carrier protein] ⇌ H2O + But-2-enoyl-[acyl-carrier protein] | cytosol | 4.2.1.59 | - | -
(3R)-3-Hydroxybutanoyl-[acyl-carrier-protein] hydro-lyase | D-3-Hydroxyhexanoyl-[acp] ⇌ H2O + (2E)-Hexenoyl-[acp] | cytosol | 2.3.1.85, 2.3.1.86 | AAVN02000003_1_196 | -
Hexanoyl-[acyl-carrier protein]:malonyl-CoA C-acyltransferase(decarboxylating, oxoacyl- and enoyl-reducing) | H+ + NADH + (2E)-Hexenoyl-[acp] → NAD + Hexanoyl-ACP | cytosol | 1.3.1.9 | AAVN02000003_1_194 | -
hexanoyl-[acyl-carrier protein]:malonyl-[acyl-carrier-protein] C-acyltransferase (decarboxylating) | H+ + Hexanoyl-ACP + Malonyl-acyl-carrierprotein- → CO2 + 3-oxooctanoyl-acp + ACP | cytosol | 2.3.1.179, 2.3.1.41 | AAVN02000003_1_192 or AAVN02000003_1_196 or AAVN02000003_1_197 | -
(3R)-3-Hydroxyoctanoyl-[acyl-carrier-protein]:NADP+ oxidoreductase | NADP + (R)-3-Hydroxyoctanoyl-[acyl-carrier protein] ⇌ H+ + NADPH + 3-oxooctanoyl-acp | cytosol | 1.1.1.100 | AAVN02000003_1_196 | -
(3R)-3-Hydroxypalmitoyl-[acyl-carrier-protein] hydro-lyase | R-3-hydroxypalmitoyl-acyl-carrierprotein- ⇌ H2O + (2E)-Hexadecenoyl-[acp] | cytosol | 2.3.1.85, 2.3.1.86 | AAVN02000003_1_196 | -
Hexadecanoyl-[acyl-carrier protein]:malonyl-CoA C-acyltransferase(decarboxylating, oxoacyl- and enoyl-reducing) | H+ + NADH + (2E)-Hexadecenoyl-[acp] → NAD + hexadecanoyl-acp | cytosol | 1.3.1.9 | AAVN02000003_1_194 | -
trans hexadecenoyl-[acp] reductase | H+ + NADH + (2E)-Hexadecenoyl-[acp] → NAD + Palmitoyl-ACP | cytosol | 1.3.1.9 | AAVN02000003_1_194 | -
3-oxoacyl-[acyl-carrier-protein] synthase (n-C18:0) | H+ + Malonyl-acyl-carrierprotein- + Palmitoyl-ACP → CO2 + ACP + 3-Oxooctadecanoyl-[acyl-carrier protein] | cytosol | 2.3.1.179, 2.3.1.41 | AAVN02000003_1_197 | -
3-oxoacyl-[acyl-carrier-protein] reductase (n-C18:0) | H+ + NADPH + 3-Oxooctadecanoyl-[acyl-carrier protein] ⇌ NADP + R-3-Hydroxyoctadecanoyl-acyl-carrierprotein- | cytosol | 1.1.1.100 | AAVN02000003_1_196 | -
3-hydroxyacyl-[acyl-carrier-protein] dehydratase (n-C18:0) | R-3-Hydroxyoctadecanoyl-acyl-carrierprotein- → H2O + trans-octadec-2-enoyl-[acyl-carrier protein] | cytosol | 4.2.1.59 | - | -
(3R)-3-Hydroxybutanoyl-[acyl-carrier-protein] hydro-lyase | (R)-3-Hydroxyoctanoyl-[acyl-carrier protein] → H2O + (2E)-Octenoyl-[acp] | cytosol | 2.3.1.85, 2.3.1.86 | AAVN02000003_1_196 | -
Octanoyl-[acyl-carrier protein]:malonyl-CoA C-acyltransferase(decarboxylating, oxoacyl- and enoyl-reducing) | H+ + NADH + (2E)-Octenoyl-[acp] → NAD + Octanoyl-ACP | cytosol | 1.3.1.9 | AAVN02000003_1_194 | -
Octanoyl-[acyl-carrier protein]:malonyl-[acyl-carrier-protein] C-acyltransferase (decarboxylating) | H+ + Octanoyl-ACP + Malonyl-acyl-carrierprotein- → CO2 + 3-oxodecanoyl-acp + ACP | cytosol | 2.3.1.179, 2.3.1.41 | AAVN02000003_1_192 or AAVN02000003_1_196 or AAVN02000003_1_197 | -
(3R)-3-Hydroxydecanoyl-[acyl-carrier-protein]:NADP+ oxidoreductase | H+ + NADPH + 3-oxodecanoyl-acp → NADP + (R)-3-Hydroxydecanoyl-[acyl-carrier protein] | cytosol | 1.1.1.100 | AAVN02000003_1_196 | -
(3R)-3-Hydroxybutanoyl-[acyl-carrier-protein] hydro-lyase | (R)-3-Hydroxydecanoyl-[acyl-carrier protein] ⇌ H2O + (2E)-Decenoyl-[acp] | cytosol | 2.3.1.85, 2.3.1.86 | AAVN02000003_1_196 | -
Decanoyl-[acyl-carrier protein]:malonyl-CoA C-acyltransferase(decarboxylating, oxoacyl- and enoyl-reducing) | H+ + NADH + (2E)-Decenoyl-[acp] → NAD + Decanoyl-ACP | cytosol | 1.3.1.9 | AAVN02000003_1_194 | -
Decanoyl-[acyl-carrier protein]:malonyl-[acyl-carrier-protein] C-acyltransferase (decarboxylating) | H+ + Decanoyl-ACP + Malonyl-acyl-carrierprotein- → CO2 + 3-oxododecanoyl-acp + ACP | cytosol | 2.3.1.179, 2.3.1.41 | AAVN02000003_1_192 or AAVN02000003_1_196 or AAVN02000003_1_197 | -
(3R)-3-Hydroxydodecanoyl-[acyl-carrier-protein]:NADP+ oxidoreductase | NADP + D-3-Hydroxydodecanoyl-[acp] ⇌ H+ + NADPH + 3-oxododecanoyl-acp | cytosol | 1.1.1.100 | AAVN02000003_1_196 | -
(3R)-3-Hydroxypalmitoyl-[acyl-carrier-protein] hydro-lyase | HMA ⇌ H2O + (2E)-Tetradecenoyl-[acp] | cytosol | 2.3.1.85, 2.3.1.86 | AAVN02000003_1_196 | -
Tetradecanoyl-[acyl-carrier protein]:malonyl-CoA C-acyltransferase(decarboxylating, oxoacyl- and enoyl-reducing) | H+ + NADH + (2E)-Tetradecenoyl-[acp] → NAD + Myristoyl-ACP | cytosol | 1.3.1.9 | AAVN02000003_1_194 | -
Tetradecanoyl-[acyl-carrier protein]:malonyl-[acyl-carrier-protein] C-acyltransferase (decarboxylating) | H+ + Myristoyl-ACP + Malonyl-acyl-carrierprotein- → CO2 + 3-oxohexadecanoyl-acp + ACP | cytosol | 2.3.1.179, 2.3.1.41 | AAVN02000003_1_192 or AAVN02000003_1_196 or AAVN02000003_1_197 | -
(3R)-3-Hydroxypalmitoyl-[acyl-carrier-protein]:NADP+ oxidoreductase | NADP + R-3-hydroxypalmitoyl-acyl-carrierprotein- ⇌ H+ + NADPH + 3-oxohexadecanoyl-acp | cytosol | 1.1.1.100 | AAVN02000003_1_196 | -
(3R)-3-Hydroxybutanoyl-[acyl-carrier protein]:NADP+ oxidoreductase | NADP + (R)-3-Hydroxybutanoyl-[acyl-carrier protein] ⇌ H+ + NADPH + Acetoacetyl-ACP | cytosol | 1.1.1.100 | AAVN02000003_1_196 | -
4-methyl-3-oxo-hexanoyl-ACP:NADP+ oxidoreductase | H+ + NADPH + 4-methyl-3-oxo-hexanoyl-ACP ⇌ NADP + 4-methyl-3-hydroxy-hexanoyl-ACP | cytosol | 1.1.1.100 | AAVN02000003_1_196 | -
6-methyl-3-oxo-octanoyl-ACP:NADP+ oxidoreductase | H+ + NADPH + 6-methyl-3-oxo-octanoyl-ACP ⇌ NADP + 6-methyl-3-hydroxy-octanoyl-ACP | cytosol | 1.1.1.100 | AAVN02000003_1_196 | -
8-methyl-3-oxo-decanoyl-ACP:NADP+ oxidoreductase | H+ + NADPH + 8-methyl-3-oxo-decanoyl-ACP ⇌ NADP + 8-methyl-3-hydroxy-decanoyl-ACP | cytosol | 1.1.1.100 | AAVN02000003_1_196 | -
10-methyl-3-oxo-dodecanoyl-ACP:NADP+ oxidoreductase | H+ + NADPH + 10-methyl-3-oxo-dodecanoyl-ACP ⇌ NADP + 10-methyl-3-hydroxy-dodecanoyl-ACP | cytosol | 1.1.1.100 | AAVN02000003_1_196 | -
12-methyl-3-oxo-tetra-decanoyl-ACP:NADP+ oxidoreductase | H+ + NADPH + 12-methyl-3-oxo-tetra-decanoyl-ACP ⇌ NADP + 12-methyl-3-hydroxy-tetra-decanoyl-ACP | cytosol | 1.1.1.100 | AAVN02000003_1_196 | -
14-methyl-3-oxo-hexa-decanoyl-ACP:NADP+ oxidoreductase | H+ + NADPH + 14-methyl-3-oxo-hexa-decanoyl-ACP ⇌ NADP + 14-methyl-3-hydroxy-hexa-decanoyl-ACP | cytosol | 1.1.1.100 | AAVN02000003_1_196 | -
5-methyl-3-oxo-hexanoyl-ACP:NADP+ oxidoreductase | H+ + NADPH + 5-methyl-3-oxo-hexanoyl-ACP ⇌ NADP + 5-methyl-3-hydroxy-hexanoyl-ACP | cytosol | 1.1.1.100 | AAVN02000003_1_196 | -
7-methyl-3-oxo-octanoyl-ACP:NADP+ oxidoreductase | H+ + NADPH + 7-methyl-3-oxo-octanoyl-ACP ⇌ NADP + 7-methyl-3-hydroxy-octanoyl-ACP | cytosol | 1.1.1.100 | AAVN02000003_1_196 | -
9-methyl-3-oxo-decanoyl-ACP:NADP+ oxidoreductase | H+ + NADPH + 9-methyl-3-oxo-decanoyl-ACP ⇌ NADP + 9-methyl-3-hydroxy-decanoyl-ACP | cytosol | 1.1.1.100 | AAVN02000003_1_196 | -
11-methyl-3-oxo-dodecanoyl-ACP:NADP+ oxidoreductase | H+ + NADPH + 11-methyl-3-oxo-dodecanoyl-ACP ⇌ NADP + 11-methyl-3-hydroxy-dodecanoyl-ACP | cytosol | 1.1.1.100 | AAVN02000003_1_196 | -
13-methyl-3-oxo-tetra-decanoyl-ACP:NADP+ oxidoreductase | H+ + NADPH + 13-methyl-3-oxo-tetra-decanoyl-ACP ⇌ NADP + 13-methyl-3-hydroxy-tetra-decanoyl-ACP | cytosol | 1.1.1.100 | AAVN02000003_1_196 | -
15-methyl-3-oxo-hexa-decanoyl-ACP:NADP+ oxidoreductase | H+ + NADPH + 15-methyl-3-oxo-hexa-decanoyl-ACP ⇌ NADP + 15-methyl-3-hydroxy-hexa-decanoyl-ACP | cytosol | 1.1.1.100 | AAVN02000003_1_196 | -
4-methyl-3-oxo-pentanoyl-ACP:NADP+ oxidoreductase | H+ + NADPH + 4-methyl-3-oxo-pentanoyl-ACP ⇌ NADP + 4-methyl-3-hydroxy-pentanoyl-ACP | cytosol | 1.1.1.100 | AAVN02000003_1_196 | -
6-methyl-3-oxo-heptanoyl-ACP:NADP+ oxidoreductase | H+ + NADPH + 6-methyl-3-oxo-heptanoyl-ACP ⇌ NADP + 6-methyl-3-hydroxy-heptanoyl-ACP | cytosol | 1.1.1.100 | AAVN02000003_1_196 | -
8-methyl-3-oxo-nonanoyl-ACP:NADP+ oxidoreductase | H+ + NADPH + 8-methyl-3-oxo-nonanoyl-ACP ⇌ NADP + 8-methyl-3-hydroxy-nonanoyl-ACP | cytosol | 1.1.1.100 | AAVN02000003_1_196 | -
10-methyl-3-oxo-undecanoyl-ACP:NADP+ oxidoreductase | H+ + NADPH + 10-methyl-3-oxo-undecanoyl-ACP ⇌ NADP + 10-methyl-3-hydroxy-undecanoyl-ACP | cytosol | 1.1.1.100 | AAVN02000003_1_196 | -
12-methyl-3-oxo-tridecanoyl-ACP:NADP+ oxidoreductase | H+ + NADPH + 12-methyl-3-oxo-tridecanoyl-ACP ⇌ NADP + 12-methyl-3-hydroxy-tridecanoyl-ACP | cytosol | 1.1.1.100 | AAVN02000003_1_196 | -
14-methyl-3-oxo-pentadecanoyl-ACP:NADP+ oxidoreductase | H+ + NADPH + 14-methyl-3-oxo-pentadecanoyl-ACP ⇌ NADP + 14-methyl-3-hydroxy-pentadecanoyl-ACP | cytosol | 1.1.1.100 | AAVN02000003_1_196 | -
3-Hydroxyoctodecanoyl-ACP:NADP+ oxidoreductase | H+ + NADPH + 3-Oxooctodecanoyl-ACP ⇌ NADP + 3-Hydroxyoctodecanoyl-ACP | cytosol | 1.1.1.100 | AAVN02000003_1_196 | -
acyl-[acyl-carrier-protein]:NAD+ oxidoreductase | H+ + NADH + trans-2,3-Dehydroacyl-[acyl-carrier protein] → NAD + Acyl-[acyl-carrier protein] | cytosol | 1.3.1.9 | AAVN02000003_1_194 | -
(3R)-3-Hydroxypalmitoyl-[acyl-carrier protein] hydro-lyase | R-3-hydroxypalmitoyl-acyl-carrierprotein- ⇌ H2O + 2-Hexadecenoyl-[acyl-carrier protein] | cytosol | 4.2.1.59 | - | -
rxn07579 | H+ + NADH + (2E)-Octadecenoyl-[acp] → NAD + Stearoyl-[acyl-carrier protein] | cytosol | 1.3.1.9 | AAVN02000003_1_194 | -
3-oxoacyl-[acyl-carrier-protein] synthase (n-C12:1) | H+ + Malonyl-acyl-carrierprotein- + cis-dec-3-enoyl-[acyl-carrier protein] → CO2 + ACP + 3-oxo-cis-dodec-5-enoyl-[acyl-carrier protein] | cytosol | 2.3.1.179, 2.3.1.41 | AAVN02000003_1_197 | -
3-oxoacyl-[acyl-carrier-protein] reductase (n-C12:1) | H+ + NADPH + 3-oxo-cis-dodec-5-enoyl-[acyl-carrier protein] ⇌ NADP + (R)-3-hydroxy-cis-dodec-5-enoyl-[acyl-carrier protein] | cytosol | 1.1.1.100 | AAVN02000003_1_196 | -
3-hydroxyacyl-[acyl-carrier-protein] dehydratase (n-C12:1) | (R)-3-hydroxy-cis-dodec-5-enoyl-[acyl-carrier protein] → H2O + trans-3-cis-5-dodecenoyl-[acyl-carrier protein] | cytosol | 4.2.1.59 | - | -
enoyl-[acyl-carrier-protein] reductase (NADH) (n-C12:1) | H+ + NADH + trans-3-cis-5-dodecenoyl-[acyl-carrier protein] ⇌ NAD + cis-dodec-5-enoyl-[acyl-carrier protein] | cytosol | 1.3.1.9 | AAVN02000003_1_194 | -
3-oxoacyl-[acyl-carrier-protein] synthase (n-C14:1) | H+ + Malonyl-acyl-carrierprotein- + cis-dodec-5-enoyl-[acyl-carrier protein] → CO2 + ACP + 3-oxo-cis-myristol-7-eoyl-[acyl-carrier protein] | cytosol | 2.3.1.179, 2.3.1.41 | AAVN02000003_1_197 | -
3-oxoacyl-[acyl-carrier-protein] reductase (n-C14:1) | H+ + NADPH + 3-oxo-cis-myristol-7-eoyl-[acyl-carrier protein] ⇌ NADP + (R)-3-hydroxy-cis-myristol-7-eoyl-[acyl-carrier protein] | cytosol | 1.1.1.100 | AAVN02000003_1_196 | -
3-hydroxyacyl-[acyl-carrier-protein] dehydratase (n-C14:1) | (R)-3-hydroxy-cis-myristol-7-eoyl-[acyl-carrier protein] → H2O + trans-3-cis-7-myristoleoyl-[acyl-carrier protein] | cytosol | 4.2.1.59 | - | -
enoyl-[acyl-carrier-protein] reductase (NADH) (n-C14:1) | H+ + NADH + trans-3-cis-7-myristoleoyl-[acyl-carrier protein] ⇌ NAD + Tetradecenoyl-ACP | cytosol | 1.3.1.9 | AAVN02000003_1_194 | -
3-oxoacyl-[acyl-carrier-protein] synthase (n-C16:1) | H+ + Malonyl-acyl-carrierprotein- + Tetradecenoyl-ACP → CO2 + ACP + 3-oxo-cis-palm-9-eoyl-[acyl-carrier protein] | cytosol | 2.3.1.179, 2.3.1.41 | AAVN02000003_1_197 | -
3-oxoacyl-[acyl-carrier-protein] reductase (n-C16:1) | H+ + NADPH + 3-oxo-cis-palm-9-eoyl-[acyl-carrier protein] ⇌ NADP + (R)-3-hydroxy-cis-palm-9-eoyl-[acyl-carrier protein] | cytosol | 1.1.1.100 | AAVN02000003_1_196 | -
3-hydroxyacyl-[acyl-carrier-protein] dehydratase (n-C16:1) | (R)-3-hydroxy-cis-palm-9-eoyl-[acyl-carrier protein] → H2O + trans-3-cis-9-palmitoleoyl-[acyl-carrier protein] | cytosol | 4.2.1.59 | - | -
enoyl-[acyl-carrier-protein] reductase (NADH) (n-C16:1) | H+ + NADH + trans-3-cis-9-palmitoleoyl-[acyl-carrier protein] ⇌ NAD + Hexadecenoyl-ACP | cytosol | 1.3.1.9 | AAVN02000003_1_194 | -
3-oxoacyl-[acyl-carrier-protein] synthase (n-C18:1) | H+ + Malonyl-acyl-carrierprotein- + Hexadecenoyl-ACP → CO2 + ACP + 3-oxo-cis-vacc-11-enoyl-[acyl-carrier protein] | cytosol | 2.3.1.179, 2.3.1.41 | AAVN02000003_1_197 | -
3-oxoacyl-[acyl-carrier-protein] reductase (n-C18:1) | H+ + NADPH + 3-oxo-cis-vacc-11-enoyl-[acyl-carrier protein] ⇌ NADP + (R)-3-hydroxy-cis-vacc-11-enoyl-[acyl-carrier protein] | cytosol | 1.1.1.100 | AAVN02000003_1_196 | -
3-hydroxyacyl-[acyl-carrier-protein] dehydratase (n-C18:1) | (R)-3-hydroxy-cis-vacc-11-enoyl-[acyl-carrier protein] → H2O + trans-3-cis-11-vacceoyl-[acyl-carrier protein] | cytosol | 4.2.1.59 | - | -
enoyl-[acyl-carrier-protein] reductase (NADH) (n-C18:1) | H+ + NADH + trans-3-cis-11-vacceoyl-[acyl-carrier protein] ⇌ NAD + Octadecenoyl-ACP | cytosol | 1.3.1.9 | AAVN02000003_1_194 | -
b-ketoacyl synthetase (Iso-C14:0) | 12 H+ + 8 NADPH + 4 Malonyl-acyl-carrierprotein- + Iso-C6:0 ACP → 4 H2O + 8 NADP + 4 CO2 + 4 ACP + Iso-C14:0 ACP | cytosol | 2.3.1.179, 2.3.1.41 | AAVN02000003_1_197 | -
b-ketoacyl synthetase (Iso-C15:0) | 12 H+ + 8 NADPH + 4 Malonyl-acyl-carrierprotein- + Iso-C7:0 ACP → 4 H2O + 8 NADP + 4 CO2 + 4 ACP + iso-C15:0 ACP | cytosol | 2.3.1.179, 2.3.1.41 | AAVN02000003_1_197 | -
b-ketoacyl synthetase (C15:0) | 15 H+ + 10 NADPH + 5 Malonyl-acyl-carrierprotein- + Fatty Acid (n-C5:0 ACP) → 5 H2O + 10 NADP + 5 CO2 + 5 ACP + pentadecanoyl-ACP (n-C15:0ACP) | cytosol | 2.3.1.179, 2.3.1.41 | AAVN02000003_1_197 | -
b-ketoacyl synthetase (Iso-C16:0) | 15 H+ + 10 NADPH + 5 Malonyl-acyl-carrierprotein- + Iso-C6:0 ACP → 5 H2O + 10 NADP + 5 CO2 + 5 ACP + Iso-C16:0 ACP | cytosol | 2.3.1.179, 2.3.1.41 | AAVN02000003_1_197 | -
b-ketoacyl synthetase (C17:0) | 18 H+ + 12 NADPH + 6 Malonyl-acyl-carrierprotein- + Fatty Acid (n-C5:0 ACP) → 6 H2O + 12 NADP + 6 CO2 + 6 ACP + heptadecanoyl-ACP (n-C17:0ACP) | cytosol | 2.3.1.179, 2.3.1.41 | AAVN02000003_1_197 | -
MALONYL-ACPDECARBOX-RXN | H+ + Malonyl-acyl-carrierprotein- → CO2 + Acetyl-ACP | cytosol | 2.3.1.179, 2.3.1.41 | AAVN02000003_1_197 | -
Acyl-[acyl-carrier-protein]:malonyl-[acyl-carrier-protein] C-acyltransferase (decarboxylating) | H+ + Malonyl-acyl-carrierprotein- + Acetyl-ACP → CO2 + Acetoacetyl-ACP + ACP | cytosol | 2.3.1.179, 2.3.1.41 | AAVN02000003_1_192 or AAVN02000003_1_196 or AAVN02000003_1_197 | -